Thiamine metabolism in Rubrobacter xylanophilus
Subsystem of 49319.0 (lanl/friendlyNets), a genome-scale metabolic model of Rubrobacter xylanophilus. It holds 10 reactions and 8 genes.
The model file names no subsystems; reactions are grouped by the subsystem or pathway that their identifiers have in BiGG, VMH, KEGG or MetaCyc, so a group may be only a fragment of its pathway.

1. 1-Deoxy-D-xylulose-5-phosphate pyruvate-lyase (carboxylating) (rxn03909_c0), EC 2.2.1.7
   Pyruvate + H+ + Glyceraldehyde3-phosphate => CO2 + 1-deoxy-D-xylulose5-phosphate  (cytosol)

2. 2-methyl-4-amino-5-hydroxymethylpyrimidine-diphosphate:4-methyl-5-(2-phosphoethyl)-thiazole 2-methyl-4-aminopyridine-5-methenyltransferase (rxn02305_c0), EC 2.5.1.3
   4-Methyl-5--2-phosphoethyl-thiazole + 4-Amino-2-methyl-5-diphosphomethylpyrimidine => Thiamine phosphate + PPi  (cytosol)
   Genes: WP_172620782.1 or WP_143527781.1

3. ATP:thiamin-phosphate phosphotransferase (rxn00438_c0), EC 2.7.4.16
   ATP + H+ + Thiamine phosphate => ADP + TPP  (cytosol)
   Genes: WP_172620781.1

4. thiamin monophosphate phosphohydrolase (rxn01539_c0), EC 3.1.3.-, 3.1.3.100, 3.1.3.2
   H2O + Thiamine phosphate => Phosphate + Thiamin  (cytosol)

5. Thiamin hydrolase (rxn01537_c0), EC 3.5.99.2
   H2O + Thiamin => 4-Methyl-5--2-hydroxyethyl-thiazole + H+ + Toxopyrimidine  (cytosol)
   Genes: WP_143527510.1 or WP_143528102.1 or WP_143527509.1

6. ATP:4-amino-5-hydroxymethyl-2-methylpyrimidine 5-phosphotransferase (rxn02484_c0), EC 2.7.1.49
   Toxopyrimidine + ATP => 4-Amino-5-phosphomethyl-2-methylpyrimidine + ADP + H+  (cytosol)
   Genes: WP_143528112.1

7. ATP:4-amino-2-methyl-5-phosphomethylpyrimidine phosphotransferase (rxn03108_c0), EC 2.7.4.7
   ATP + H+ + 4-Amino-5-phosphomethyl-2-methylpyrimidine => ADP + 4-Amino-2-methyl-5-diphosphomethylpyrimidine  (cytosol)
   Genes: WP_143528112.1

8. thiamine-phosphate diphosphorylase (rxn23042_c0), EC 2.5.1.3
   2-(2-Carboxy-4-methylthiazol-5-yl)ethyl phosphate + 2 H+ + 4-Amino-2-methyl-5-diphosphomethylpyrimidine => CO2 + PPi + Thiamine phosphate  (cytosol)
   Genes: WP_172620782.1 or WP_143527781.1

9. rxn02485 (rxn02485_c0)
   Toxopyrimidine => AIR  (cytosol)

10. ATP:4-methyl-5-(2-hydroxyethyl)-thiazole 2-phosphotransferase (rxn03075_c0), EC 2.7.1.50
   ATP + 4-Methyl-5--2-hydroxyethyl-thiazole => ADP + H+ + 4-Methyl-5--2-phosphoethyl-thiazole  (cytosol)
   Genes: WP_143528110.1

Genes: WP_172620782.1, WP_143527781.1, WP_143528112.1, WP_143527510.1, WP_143528102.1, WP_143527509.1, WP_143528110.1, WP_172620781.1